Model Exported from COBRA Toolbox (raghuyennamalli/levan_biosynthesis): genome-scale metabolic model of an organism or community that the file does not name
File ec_iYO844_lvn.xml in the GitHub repository raghuyennamalli/levan_biosynthesis.

The model has 1270 reactions, 1011 metabolites and 847 genes. Metabolites by compartment: cytoplasm or Unknown 780, extracellular 231.

Subsystems (reactions, genes):
- Transport: 244, 232
- Exchange: 230, 0
- Amino acids and related molecules: 207, 153
- Carbohydrates and related molecules: 196, 154
- Nucleotides and nucleic acids: 123, 68
- Lipids: 99, 55
- Coenzymes and prosthetic groups: 83, 76
- Cell wall: 27, 40
- EnzymeConstraints: 17, 0
- Membrane bioenergetics: 15, 46
- Other function: 13, 15
- Phosphate and sulfur: 13, 7
- EC 2.4.1.10: 1, 1
- EC 3.2.1.64: 1, 1
- EC 3.2.1.65: 1, 1

Biomass reaction B subtilis biomass demand: 0.000367 10_Formyltetrahydrofolate + 0.266902 L_Alanine + 0.00467 AMP + 0.193021 L_Arginine + 0.147987 L_Asparagine + 0.148014 L_Aspartate + 105.053 ATP + 0.003205 Calcium + 5e-06 cardiolipin B subtilis + 0.000251 CDP + 0.001042 CMP + 0.038902 CTP + 0.05699 L_Cysteine + 0.00011 diglucosyl 1 2 diacylglycerol + 0.022982 dATP + 0.01738 dCTP + 0.017398 dGTP + 0.022899 dTTP + 0.00345 Fe3 + 0.00018 GDP + 0.260335 L_Glutamine + 0.260378 L_Glutamate + 0.408288 Glycine + 0.000503 GMP + 0.003624 glycerol teichoic acid n45 unlinked unsubstituted + 0.002347 glycerol teichoic acid n45 unlinked D ala substituted + 0.001819 glycerol teichoic acid n45 unlinked glucose substituted + 0.062667 GTP + 105 H2O + 0.081739 L_Histidine + 0.269905 L_Isoleucine + 0.706312 K + 0.346445 L_Leucine + 7e-06 lipoteichoic acid n24 linked glucose substituted + 6e-06 lipoteichoic acid n24 linked N acetyl D glucosamine + 1.8e-05 lipoteichoic acid n24 linked D alanine substituted + 1.5e-05 lipoteichoic acid n24 linked unsubstituted + 0.323093 L_Lysine + 2.2e-05 lysylphophatidylglycerol + 8.6e-05 monoglucosyl 1 2 diacylglycerol + 0.113326 L_Methionine + 0.101714 Mg + 0.000266 Menaquinol_7 + 0.016164 Nicotinamide adenine dinucleotide + 0.000934 Nicotinamide adenine dinucleotide phosphate + 0.000216 Nicotinamide adenine dinucleotide phosphate reduced + 0.101817 Peptidoglycan subunit of Bacillus subtilis + 0.000176 phosphatidylglycerol B subtils + 0.175939 L_Phenylalanine + 0.000918 Diphosphate + 0.160642 L_Proline + 0.00056 phosphatidylethanolamine B subtilis + 0.216213 L_Serine + 6.6e-05 triglucosyl 1 2 diacylglycerol + 0.003112 minor teichoic acid acetylgalactosamine glucose phosphate n30 + 0.186317 L_Threonine + 0.054336 L_Tryptophan + 0.110824 L_Tyrosine + 0.041501 UTP + 0.306734 L_Valine => 104.997 ADP + 105 H + 104.986 Phosphate